Vitamin B6 metabolism in Clostridium perfringens D str JGS1721
Subsystem of AGORA2 Clostridium perfringens D str JGS1721, a genome-scale metabolic model of Clostridium perfringens D str JGS1721, version 2.01. It holds 3 reactions and 3 genes.

1. Erythrose 4-phosphate dehydrogenase (E4PD), EC 1.2.1.72
   D-Erythrose 4-phosphate + H2O + NAD+ <-> 4-Phospho-D-erythronate + 2 H+ + NADH  (cytosol)
   Genes: CJD_RS14075

2. 4-Hydroxy-L-threonine decarboxylase (HTHRDC)
   4-Hydroxy-L-threonine + H+ <-> 3-Aminopropane-1,2-diol + CO2  (cytosol)
   Genes: WP_003473802.1 or WP_003476021.1

3. Pyridoxine biosynthesis glutamine amidotransferase (PLPS), EC 2.4.2.-
   Glyceraldehyde 3-phosphate + L-glutamine + D-ribulose 5-phosphate(2-) -> L-glutamate + 3 H2O + H+ + phosphate + Pyridoxal 5-phosphate  (cytosol)